Exchange and demand reactions in an organism or community that the file does not name
Subsystem of iJSPcarbinolicus (SophiaSantos/DesignOptimizationMicrobialCommunities), a genome-scale metabolic model of an organism or community that the file does not name. It holds 68 reactions.

Boundary reactions, extra Cellular, both ways: null; null; null; null; null; null; null; null; null; null; null; null; null; null; null; null; null; null; null; null; null; null; null; null; null; null; null; null; null; null; null; null; null; null; null; null; null; null; null; null; null; null; null; null; null; null; null; null; null; null; null; null; null; null; null; null; null; null; null; null; null; null; null; null; null; null; null; null.